A KEGG organism pathway
Organism: Klebsiella pneumoniae subsp. pneumoniae 1084 (serotype K1) (Prokaryotes > Bacteria > Enterobacteria > Klebsiella)
Projected from a reference pathway through KEGG orthologs, so not all of it need apply to this organism.

## Reaction sequence 1
1) Nitrate => Nitrite. Nitrite + Acceptor + H2O <=> Nitrate + Reduced acceptor (R00798, EC 1.7.99.-). Catalysed by nitrate reductase / nitrite oxidoreductase, alpha subunit: A79E_2023, A79E_2365; nitrate reductase / nitrite oxidoreductase, beta subunit: A79E_2024, A79E_2364; assimilatory nitrate reductase catalytic subunit: A79E_2017; nitrate reductase gamma subunit: A79E_2026, A79E_2362. Alternatively: Nitrate + Hydroquinone <=> Nitrite + Quinone + H2O (R09497, EC 1.7.5.1). Catalysed by nitrate reductase / nitrite oxidoreductase, alpha subunit: A79E_2023, A79E_2365; nitrate reductase / nitrite oxidoreductase, beta subunit: A79E_2024, A79E_2364; nitrate reductase gamma subunit: A79E_2026, A79E_2362.
2) Nitrite => Ammonia. Ammonia + 3 NAD+ + 2 H2O <=> Nitrite + 3 NADH + 3 H+ (R00787, EC 1.7.1.15, 1.7.1.4). Catalysed by nitrite reductase [NAD(P)H]: A79E_2016; nitrite reductase (NADH) large subunit: A79E_0359; nitrite reductase (NADH) small subunit: A79E_0358.

This pathway is Nitrogen cycle - Klebsiella pneumoniae subsp. pneumoniae 1084 (serotype K1).
KEGG pathway kpp01310
Class: Pathway map

## Modules complete in this genome
Assimilatory nitrate reduction, nitrate => ammonia (M00531)
Dissimilatory nitrate reduction, nitrate => ammonia (M00530)
